Path2Models BMID000000141168: Peptidoglycan biosynthesis
Organism: Acidithiobacillus caldus (strain SM-1)
14 reactions and 19 genes.
The model assigns no subsystems; reactions are grouped by the KEGG pathway of their KEGG reaction, so a group may be only a fragment of its pathway. Arrows are two-way because the pipeline did not curate directions.

- H(+) + UDP-N-acetylmuramoyl-L-alanyl-D-glutamyl-6-carboxy-L-lysyl-D-alanyl-D-alanine + ADP + phosphate ⇌ UDP-N-acetylmuramoyl-L-alanyl-D-gamma-glutamyl-meso-2,6-diaminoheptanedioate(4-) + ATP + D-alanyl-D-alanine in the intracellular. UDP-N-acetylmuramoyl-L-alanyl-D-glutamyl-meso-2,6-diaminoheptanedioate:D-alanyl-D-alanine ligase(ADP-forming) (EC 6.3.2.10, 6.3.2.15), encoded by ATC_RS13280 or MetaCyc_GJBS_2701_MONOMER.
- H(+) + D-alanyl-D-alanine + ADP + phosphate ⇌ 2 D-alanine zwitterion + ATP in the intracellular. D-alanine:D-alanine ligase (ADP-forming) (EC 6.3.2.4), encoded by ATC_RS13315 or MetaCyc_GJBS_2708_MONOMER.
- H(+) + ADP + UDP-N-acetyl-alpha-D-muramoyl-L-alanyl-gamma-D-glutamyl-L-lysyl-D-alanyl-D-alanine + phosphate ⇌ ATP + D-alanyl-D-alanine + UDP-N-acetylmuramoyl-L-alanyl-D-gamma-glutamyl-L-lysine(3-) in the intracellular. UDP-N-acetylmuramoyl-L-alanyl-D-glutamyl-L-lysine:alanyl-D-alanine ligase (ADP-forming) (EC 6.3.2.10), encoded by ATC_RS13280.
- H(+) + UDP-N-acetylmuramoyl-L-alanyl-D-gamma-glutamyl-meso-2,6-diaminoheptanedioate(4-) + ADP + phosphate ⇌ ATP + meso-2,6-diaminopimelic acid dizwitterion + UDP-N-acetylmuramoyl-L-alanyl-D-glutamate(4-) in the intracellular. UDP-N-acetylmuramoyl-L-alanyl-D-glutamate:(L)-meso-2,6-diaminoheptanedioate gamma-ligase (ADP-forming) (EC 6.3.2.13), encoded by ATC_RS13275 or MetaCyc_GJBS_2700_MONOMER.
- H(+) + ADP + phosphate + UDP-N-acetylmuramoyl-L-alanyl-D-glutamate(4-) ⇌ UDP-N-acetylmuramoyl-L-alaninate(3-) + ATP + D-glutamate in the intracellular. UDP-N-acetylmuramoyl-L-alanine:D-glutamate ligase(ADP-forming) (EC 6.3.2.9), encoded by murD or MetaCyc_GJBS_2703_MONOMER.
- H(+) + UDP-N-acetylmuramoyl-L-alaninate(3-) + ADP + phosphate ⇌ ATP + L-alanine zwitterion + UDP-N-acetyl-alpha-D-muramate in the intracellular. UDP-N-acetylmuramate:L-alanine ligase (ADP-forming) (EC 6.3.2.8), encoded by murC or MetaCyc_GJBS_2706_MONOMER.
- H(+) + NADH(2-) + UDP-N-acetyl-3-O-(1-carboxylatovinyl)-alpha-D-glucosamine ⇌ UDP-N-acetyl-alpha-D-muramate + NAD(+) in the intracellular. UDP-N-acetylmuramate:NADP+ oxidoreductase (EC 1.1.1.158), encoded by murB.
- H(+) + UDP-N-acetyl-3-O-(1-carboxylatovinyl)-alpha-D-glucosamine + NADPH ⇌ NADP(+) + UDP-N-acetyl-alpha-D-muramate in the intracellular. UDP-N-acetylmuramate:NADP+ oxidoreductase (EC 1.1.1.158), encoded by murB or MetaCyc_GJBS_2707_MONOMER.
- H2O + Undecaprenyl diphosphate ⇌ H(+) + ditrans,octacis-undecaprenyl phosphate + phosphate in the intracellular. undecaprenyl-diphosphate phosphohydrolase (EC 3.6.1.27), encoded by ATC_RS03235.
- undecaprenyldiphosphonato-N-acetylmuramoyl-L-alanyl-D-gamma-glutamyl-L-lysyl-D-alanyl-D-alanine + UMP(2-) ⇌ UDP-N-acetyl-alpha-D-muramoyl-L-alanyl-gamma-D-glutamyl-L-lysyl-D-alanyl-D-alanine + ditrans,octacis-undecaprenyl phosphate in the intracellular. UDPMurAc(oyl-L-Ala-D-gamma-Glu-L-Lys-D-Ala-D-Ala):undecaprenyl-phosphate phospho-N-acetylmuramoyl-pentapeptide-transferase (EC 2.7.8.13), encoded by mraY.
- UDP-N-acetylmuramoyl-L-alanyl-D-glutamyl-6-carboxy-L-lysyl-D-alanyl-D-alanine + ditrans,octacis-undecaprenyl phosphate ⇌ N-acetylmuramoyl-L-alanyl-D-glutamyl-meso-2,6-diaminopimelyl-D-alanyl-D-alanine-diphosphoundecaprenol + UMP(2-) in the intracellular. UDP-N-acetylmuramoyl-L-alanyl-gamma-D-glutamyl-meso-2,6-diaminopimeloyl-D-alanyl-D-alanine:undecaprenyl-phosphate phospho-N-acetylmuramoyl-pentapeptide-transferase (EC 2.7.8.13), encoded by mraY or MetaCyc_GJBS_2702_MONOMER.
- H(+) + N-acetylmuramoyl-L-alanyl-D-glutamyl-meso-2,6-diaminopimelyl-D-alanyl-D-alanine-diphosphoundecaprenyl-N-acetylglucosamine + UDP ⇌ N-acetylmuramoyl-L-alanyl-D-glutamyl-meso-2,6-diaminopimelyl-D-alanyl-D-alanine-diphosphoundecaprenol + UDP-N-acetyl-alpha-D-glucosamine(2-) in the intracellular. UDP-N-acetyl-D-glucosamine:undecaprenyl-diphospho-N-acetylmuramoyl-L-alanyl-gamma-D-glutamyl-meso-2,6-diaminopimeloyl-D-alanyl-D-alanine 4-beta-N-acetylglucosaminlytransferase (EC 2.4.1.227), encoded by murG or MetaCyc_GJBS_2705_MONOMER.
- UDP-N-acetyl-alpha-D-glucosamine(2-) + phosphoenolpyruvate ⇌ UDP-N-acetyl-3-O-(1-carboxylatovinyl)-alpha-D-glucosamine + phosphate in the intracellular. Phosphoenolpyruvate:UDP-N-acetyl-D-glucosamine 1-carboxyvinyl-transferase (EC 2.5.1.7), encoded by murA or MetaCyc_GJBS_359_MONOMER.
- H(+) + undecaprenyldiphosphonato-N-acetyl-(N-acetylglucosaminyl)muramoyl-L-alanyl-gamma-D-glutamyl-L-lysyl-D-alanyl-D-alanine + UDP ⇌ undecaprenyldiphosphonato-N-acetylmuramoyl-L-alanyl-D-gamma-glutamyl-L-lysyl-D-alanyl-D-alanine + UDP-N-acetyl-alpha-D-glucosamine(2-) in the intracellular. UDP-N-acetyl-D-glucosamine:N-acetyl-alpha-D-muramyl(oyl-L-Ala-gamma-D-Glu-L-Lys-D-Ala-D-Ala)-diphosphoundecaprenol 4-beta-N-acetylglucosaminlytransferase (EC 2.4.1.227), encoded by murG.

Genes: ATC_RS13280, MetaCyc_GJBS_2701_MONOMER, ATC_RS13275, MetaCyc_GJBS_2700_MONOMER, murC, MetaCyc_GJBS_2706_MONOMER, murD, MetaCyc_GJBS_2703_MONOMER, ATC_RS13315, MetaCyc_GJBS_2708_MONOMER, murA, MetaCyc_GJBS_359_MONOMER, murB, MetaCyc_GJBS_2707_MONOMER, ATC_RS03235, murG, mraY, MetaCyc_GJBS_2702_MONOMER, MetaCyc_GJBS_2705_MONOMER